# One carbon pool by folate - Helicobacter pylori B38
KEGG pathway hpb00670
Organism: Helicobacter pylori B38 (Prokaryotes > Bacteria > Campylobacterota > Helicobacter)
The steps and any description are KEGG's general ones. This genome's genes are matched to them by orthology.
Only part of this genome's gene assignments is listed here.
Class: Metabolism > Metabolism of cofactors and vitamins

C1-unit interconversion, prokaryotes (module M00140, partly present):
1) Tetrahydrofolate <=> 5,10-Methylenetetrahydrofolate. 5,10-Methylenetetrahydrofolate + Glycine + H2O <=> Tetrahydrofolate + L-Serine (R00945, EC 2.1.2.1). Catalysed by glycine hydroxymethyltransferase: glyA (HELPY_0187).
2) 5,10-Methylenetetrahydrofolate <=> 5,10-Methenyltetrahydrofolate. 5,10-Methylenetetrahydrofolate + NADP+ <=> 5,10-Methenyltetrahydrofolate + NADPH (R01220, EC 1.5.1.5). Catalysed by methylenetetrahydrofolate dehydrogenase (NADP+) / methenyltetrahydrofolate cyclohydrolase: folD (HELPY_0799).
3) 5,10-Methenyltetrahydrofolate <=> 10-Formyltetrahydrofolate. 5,10-Methenyltetrahydrofolate + H2O <=> 10-Formyltetrahydrofolate + H+ (R01655, EC 3.5.4.9). Catalysed by methylenetetrahydrofolate dehydrogenase (NADP+) / methenyltetrahydrofolate cyclohydrolase: folD.
4) 10-Formyltetrahydrofolate <=> Tetrahydrofolate. Reaction R00943.

Further reactions:
* L-Methionine => S-Adenosyl-L-methionine. Orthophosphate + Diphosphate + S-Adenosyl-L-methionine <=> ATP + L-Methionine + H2O (R00177, EC 2.5.1.6). Catalysed by S-adenosylmethionine synthetase: metK (HELPY_0200).
* 5,10-Methylenetetrahydrofolate <=> Tetrahydrofolate. 5,10-Methylenetetrahydrofolate + dUMP + NADPH + H+ <=> Tetrahydrofolate + dTMP + NADP+ (R06613, EC 2.1.1.148). Catalysed by thymidylate synthase (FAD): thyX (HELPY_1504).
* 10-Formyltetrahydrofolate => Tetrahydrofolate. 10-Formyltetrahydrofolate + H2O <=> Formate + Tetrahydrofolate (R00944, EC 3.5.1.10). Catalysed by formyltetrahydrofolate deformylase: purU (HELPY_1403).
